Aminobenzoate degradation in Gardnerella vaginalis JCP8481B
Subsystem of 1261070.4 (emmamglass/Gardnerella_Pangenome), a genome-scale metabolic model of Gardnerella vaginalis JCP8481B. It holds 3 reactions and 2 genes.
The model file names no subsystems; reactions are grouped by the subsystem or pathway that their identifiers have in BiGG, VMH, KEGG or MetaCyc, so a group may be only a fragment of its pathway.
The model names genes by KEGG entries, such as lagg:B0E33_10030. These are probably homologs, not this organism's own genes.

reaction | equation | compartment | EC | gene rule | PMID
rxn31962_c: nitrosobenzene:NADP+ oxidoreductase | Nitrobenzol + NADPH + H+ ⇌ Nitrosobenzene + H2O + NADP | cytosol | 1.7.1.- | ag:AAK26512 | -
rxn32220_c: hydroxylaminobenzene:NADP+ oxidoreductase | NADPH + H+ + Nitrosobenzene ⇌ N-Hydroxyarylamine + NADP | cytosol | 1.7.1.- | ag:AAK26512 | -
rxn03869_c: Acylamide aminohydrolase | Benzamide + H2O → Benzoate + NH3 | cytosol | 3.5.1.4 | lagg:B0E33_10030 | -